Organism: Rattus norvegicus
Category: Metabolic

Reactions
1. NADH + Dihydroxyacetone phosphate + Hydrogen Ion => NAD + Glycerol 3-phosphate; catalyst: Glycerol-3-phosphate dehydrogenase [NAD(+)], cytoplasmic (Gpd1l)
2. Glycerol 3-phosphate + cis-Vaccenoyl-CoA => Coenzyme A + LPA(18:1(11Z)/0:0); catalyst: Glycerol-3-phosphate acyltransferase 2, mitochondrial (Gpat2)
3. Transport: LPA(18:1(11Z)/0:0) [Mitochondrial Outer Membrane] => LPA(18:1(11Z)/0:0) [Endoplasmic Reticulum Membrane]
4. Linoleoyl-CoA + LPA(18:1(11Z)/0:0) => Coenzyme A + PA(18:1(11Z)/18:2(9Z,12Z)); catalyst: 1-acylglycerol-3-phosphate O-acyltransferase 1
5. Water + PA(18:1(11Z)/18:2(9Z,12Z)) => DG(18:1(11Z)/18:2(9Z,12Z)/0:0) + Phosphate; catalyst: Lipin 2
6. DG(18:1(11Z)/18:2(9Z,12Z)/0:0) + Erucoyl-CoA => Coenzyme A + TG(18:1(11Z)/18:2(9Z,12Z)/22:1(13Z)); catalyst: Diacylglycerol O-acyltransferase (Dgat1)

Linked pathways
Glycolysis via Dihydroxyacetone phosphate

Proteins
Glycerol-3-phosphate dehydrogenase [NAD(+)] (Gpd1l, D3ZAP9); Glycerol-3-phosphate acyltransferase 2, mitochondrial (Gpat2, D3ZI76); 1-acylglycerol-3-phosphate O-acyltransferase 1; Lipin 2; Diacylglycerol O-acyltransferase 1 (Dgat1, Q9ERM3)

Metabolites
Coenzyme A; DG(18:1(11Z)/18:2(9Z,12Z)/0:0); Dihydroxyacetone phosphate; Erucoyl-CoA; Glycerol 3-phosphate; Hydrogen Ion; LPA(18:1(11Z)/0:0); Linoleoyl-CoA; NAD; NADH; PA(18:1(11Z)/18:2(9Z,12Z)); Phosphate; TG(18:1(11Z)/18:2(9Z,12Z)/22:1(13Z)); Water; cis-Vaccenoyl-CoA

Summary
A triglyceride (TG, triacylglycerol, TAG, or triacylglyceride) is an ester derived from glycerol and three fatty acids. Triglycerides are the main constituents of body fat in humans and other animals, as well as vegetable fat. They are also present in the blood to enable the bidirectional transference of adipose fat and blood glucose from the liver, and are a major component of human skin oils (Wikipedia). De novo biosynthesis of triglycerides is also known as the phosphatidic acid pathway, and it is mainly associated with the liver and adipose tissue. All membrane-localized enzymes are coloured dark green in the image. First, dihydroxyacetone phosphate (or glycerone phosphate) from glycolysis is used by the cytosolic enzyme glycerol-3-phosphate dehydrogenase [NAD(+)] to synthesize sn-glycerol 3-phosphate. Second, the mitochondrial outer membrane enzyme glycerol-3-phosphate acyltransferase esterifies an acyl-group to the sn-1 position of sn-glycerol 3-phosphate to form 1-acyl-sn-glycerol 3-phosphate (lysophosphatidic acid or LPA). The next three steps are localized to the endoplasmic reticulum membrane. The enzyme 1-acyl-sn-glycerol-3-phosphate acyltransferase converts LPA into phosphatidic acid (1,2-diacyl-sn-glycerol 3-phosphate) by esterifying an acyl-group to the sn-2 position of the glycerol backbone. Next, magnesium-dependent phosphatidate phosphatase catalyzes the conversion of phosphatidic acid into diacylglycerol. Last, the enzyme diacylglycerol O-acyltransferase synthesizes triacylglycerol from diacylglycerol and a fatty acyl-CoA.

Pathway: De Novo Triacylglycerol Biosynthesis TG(18:1(11Z)/18:2(9Z,12Z)/22:1(13Z)) (SMP0090176, PW091196)